Cardiolipin Biosynthesis CL(a-13:0/i-17:0/i-15:0/i-22:0) (SMP0047046, PW047952)

Organism: Homo sapiens
Category: Disease

Summary:
Cardiolipin (CL) is an important component of the inner mitochondrial membrane where it constitutes about 20% of the total lipid composition. It is essential for the optimal function of numerous enzymes that are involved in mitochondrial energy metabolism. (Wikipedia) Cardiolipin biosynthesis occurs mainly in the mitochondria, but there also exists an alternative synthesis route for CDP-diacylglycerol that takes place in the endoplasmic reticulum. This second route may supplement this pathway. All membrane-localized enzymes are coloured dark green in the image. First, dihydroxyacetone phosphate (or glycerone phosphate) from glycolysis is used by the cytosolic enzyme glycerol-3-phosphate dehydrogenase [NAD(+)] to synthesize sn-glycerol 3-phosphate. Second, the mitochondrial outer membrane enzyme glycerol-3-phosphate acyltransferase esterifies an acyl-group to the sn-1 position of sn-glycerol 3-phosphate to form 1-acyl-sn-glycerol 3-phosphate (lysophosphatidic acid or LPA). Third, the enzyme 1-acyl-sn-glycerol-3-phosphate acyltransferase converts LPA into phosphatidic acid (PA or 1,2-diacyl-sn-glycerol 3-phosphate) by esterifying an acyl-group to the sn-2 position of the glycerol backbone. PA is then transferred to the inner mitochondrial membrane to continue cardiolipin synthesis. Fourth, magnesium-dependent phosphatidate cytidylyltransferase catalyzes the conversion of PA into CDP-diacylglycerol. Fifth, CDP-diacylglycerol--glycerol-3-phosphate 3-phosphatidyltransferase synthesizes phosphatidylglycerophosphate (PGP). Sixth, phosphatidylglycerophosphatase and protein-tyrosine phosphatase dephosphorylates PGP to form phosphatidylglycerol (PG). Last, cardiolipin synthase catalyzes the synthesis of cardiolipin by transferring a phosphatidyl group from a second CDP-diacylglycerol to PG. It requires a divalent metal cation cofactor. Newly synthesized cardiolipins undergo remodeling, a process carried out by the enzyme tafazzin. A mutated tafazzin gene disrupts this post-synthetic remodeling and causes Barth syndrome (BTHS), an X-linked human disease (PMID: 16973164). BTHS patients seem to lack acyl specificity and consequently, many potential cardiolipin species can exist (PMID: 16226238).

Steps:
1. NADH + Dihydroxyacetone phosphate + Hydrogen Ion => NAD + Glycerol 3-phosphate; catalysed by Glycerol-3-phosphate dehydrogenase [NAD(+)], cytoplasmic (GPD1)
2. Anteisotridecanoyl-CoA + Glycerol 3-phosphate => Coenzyme A + LPA(a-13:0/0:0); catalysed by Glycerol-3-phosphate acyltransferase 1, mitochondrial (GPAM)
3. Isoheptadecanoyl-CoA + LPA(a-13:0/0:0) => Coenzyme A + PA(a-13:0/i-17:0); catalysed by 1-acyl-sn-glycerol-3-phosphate acyltransferase epsilon (AGPAT5)
4. Cytidine triphosphate + PA(a-13:0/i-17:0) => CDP-DG(a-13:0/i-17:0) + Pyrophosphate; catalysed by Phosphatidate cytidylyltransferase 2 (CDS2); EC 2.7.7.41
5. CDP-DG(a-13:0/i-17:0) + Glycerol 3-phosphate => Cytidine monophosphate + PGP(a-13:0/i-17:0); catalysed by CDP-diacylglycerol--glycerol-3-phosphate 3-phosphatidyltransferase, mitochondrial (PGS1); EC 2.7.8.5
6. Water + PGP(a-13:0/i-17:0) => Phosphate + PG(a-13:0/i-17:0); catalysed by Phosphatidylglycerophosphatase and protein-tyrosine phosphatase 1 (PTPMT1)
7. CDP-DG(i-15:0/i-22:0) + PG(a-13:0/i-17:0) => Cytidine monophosphate + CL(a-13:0/i-17:0/i-15:0/i-22:0); catalysed by Cardiolipin synthase (CRLS1)

Linked pathways:
Glycolysis via Dihydroxyacetone phosphate

Proteins:
Phosphatidate cytidylyltransferase 2 (CDS2, O95674); Cardiolipin synthase (CRLS1, Q9UJA2); CDP-diacylglycerol--glycerol-3-phosphate 3-phosphatidyltransferase, mitochondrial (PGS1, Q32NB8); Glycerol-3-phosphate acyltransferase 1, mitochondrial (GPAM, Q9HCL2); Glycerol-3-phosphate dehydrogenase [NAD(+)], cytoplasmic (GPD1, P21695); Phosphatidylglycerophosphatase and protein-tyrosine phosphatase 1 (PTPMT1, Q8WUK0); 1-acyl-sn-glycerol-3-phosphate acyltransferase epsilon (AGPAT5, Q9NUQ2)

Metabolites:
Anteisotridecanoyl-CoA; CDP-DG(a-13:0/i-17:0); CDP-DG(i-15:0/i-22:0); CL(a-13:0/i-17:0/i-15:0/i-22:0); Coenzyme A; Cytidine monophosphate; Cytidine triphosphate; Dihydroxyacetone phosphate; Glycerol 3-phosphate; Hydrogen Ion; Isoheptadecanoyl-CoA; LPA(a-13:0/0:0); NAD; NADH; PA(a-13:0/i-17:0); PG(a-13:0/i-17:0); PGP(a-13:0/i-17:0); Phosphate; Pyrophosphate; Water

References:
PMID 16678169, PMID 21173190, PMID 22409430, PMID 18238778, PMID 16460752, PMID 24549054, PMID 7772607, PMID 14702039, PMID 17974005